SRR9220588.asm1 (Gibbons-Lab/2021_microbiome_course_data): Oxidoreduction of electron transfer metabolites
Organism: an organism or community that the file does not name
3 reactions and 5 genes.
The model file names no subsystems; reactions are grouped by the subsystem or pathway that their identifiers have in BiGG, VMH, KEGG or MetaCyc, so a group may be only a fragment of its pathway.

- Formate + NADP+ -> CO2 + NADPH in the cytosol. FORMATE-DEHYDROGENASE-NADP+-RXN, encoded by k141_103_24 or k141_266_3.
- 4.5 H+ [cytosol] + NADH [cytosol] + Ubiquinone-8 [cytosol] -> 3.5 H+ [extracellular space] + NAD+ [cytosol] + Ubiquinol-8 [cytosol]. NADH dehydrogenase (ubiquinone-8 & 3.5 protons) (EC 1.6.5.3), encoded by k141_77_28. MetaNetX MNXR101873.
- H+ + NADPH + Succinyl-CoA <-> CoA + NADP+ + Succinic semialdehyde in the cytosol. Succinyl-coA reductase (NADPH) (EC 1.2.1.76), encoded by k141_142_2 or k141_45_4. Rhea 26450, 26451; KEGG R09280; MetaNetX MNXR104542.

Genes: k141_103_24, k141_266_3, k141_77_28, k141_142_2, k141_45_4